Organism: Homo sapiens
Category: Metabolic

Summary:
A triglyceride (TG, triacylglycerol, TAG, or triacylglyceride) is an ester derived from glycerol and three fatty acids. Triglycerides are the main constituents of body fat in humans and other animals, as well as vegetable fat. They are also present in the blood to enable the bidirectional transference of adipose fat and blood glucose from the liver, and are a major component of human skin oils. (Wikipedia) De novo biosynthesis of triglycerides is also known as the phosphatidic acid pathway, and it is mainly associated with the liver and adipose tissue. All membrane-localized enzymes are coloured dark green in the image. First, dihydroxyacetone phosphate (or glycerone phosphate) from glycolysis is used by the cytosolic enzyme glycerol-3-phosphate dehydrogenase [NAD(+)] to synthesize sn-glycerol 3-phosphate. Second, the mitochondrial outer membrane enzyme glycerol-3-phosphate acyltransferase esterifies an acyl-group to the sn-1 position of sn-glycerol 3-phosphate to form 1-acyl-sn-glycerol 3-phosphate (lysophosphatidic acid or LPA). The next three steps are localized to the endoplasmic reticulum membrane. The enzyme 1-acyl-sn-glycerol-3-phosphate acyltransferase converts LPA into phosphatidic acid (1,2-diacyl-sn-glycerol 3-phosphate) by esterifying an acyl-group to the sn-2 position of the glycerol backbone. Next, magnesium-dependent phosphatidate phosphatase catalyzes the conversion of phosphatidic acid into diacylglycerol. Last, the enzyme diacylglycerol O-acyltransferase synthesizes triacylglycerol from diacylglycerol and a fatty acyl-CoA.

Reactions:
1. NADH + Dihydroxyacetone phosphate + Hydrogen Ion => NAD + Glycerol 3-phosphate; catalysed by Glycerol-3-phosphate dehydrogenase [NAD(+)], cytoplasmic (GPD1)
2. Docosanoyl-CoA + Glycerol 3-phosphate => Coenzyme A + LPA(22:0/0:0); catalysed by Glycerol-3-phosphate acyltransferase 1, mitochondrial (GPAM)
3. Pentadecanoyl-CoA + LPA(22:0/0:0) => Coenzyme A + PA(22:0/15:0); catalysed by 1-acyl-sn-glycerol-3-phosphate acyltransferase alpha (AGPAT1)
4. Water + PA(22:0/15:0) => DG(22:0/15:0/0:0) + Phosphate; catalysed by Phosphatidate phosphatase LPIN1 (LPIN1)
5. DG(22:0/15:0/0:0) + Isotridecanoyl-CoA => Coenzyme A + TG(22:0/15:0/i-13:0); catalysed by Diacylglycerol O-acyltransferase 1 (DGAT1)

Linked pathways:
Glycolysis via Dihydroxyacetone phosphate

Proteins:
Glycerol-3-phosphate acyltransferase 1, mitochondrial (GPAM, Q9HCL2); Glycerol-3-phosphate dehydrogenase [NAD(+)], cytoplasmic (GPD1, P21695); 1-acyl-sn-glycerol-3-phosphate acyltransferase alpha (AGPAT1, Q99943); Diacylglycerol O-acyltransferase 1 (DGAT1, O75907); Phosphatidate phosphatase LPIN1 (LPIN1, Q14693)

Metabolites:
Coenzyme A; DG(22:0/15:0/0:0); Dihydroxyacetone phosphate; Docosanoyl-CoA; Glycerol 3-phosphate; Hydrogen Ion; Isotridecanoyl-CoA; LPA(22:0/0:0); NAD; NADH; PA(22:0/15:0); Pentadecanoyl-CoA; Phosphate; TG(22:0/15:0/i-13:0); Water

References:
PMID 18238778, PMID 21873652, PMID 16214399, PMID 8944226, PMID 24549054, PMID 7772607, PMID 14702039, PMID 17974005

Pathway: De Novo Triacylglycerol Biosynthesis TG(22:0/15:0/i-13:0) (SMP0036091, PW036993)